One subsystem of Shewanella_baltica_S15_bc12_testmultiplegenomes (TheMEMOLab/SalmonMicrobialGenomeAtlas_SMGA), a genome-scale metabolic model of Shewanella baltica: 9 reactions and 20 genes.
The model file names no subsystems; reactions are grouped by the subsystem or pathway that their identifiers have in BiGG, VMH, KEGG or MetaCyc, so a group may be only a fragment of its pathway.

- 2 H2O + O2 => 2 Hydrogen peroxide in the cytosol. hydrogen peroxide hydrogen peroxide oxidoreductase (EC 1.11.1.21, 1.11.1.6), encoded by Shewanella_baltica_S15_bc12__testmultiplegenomes.RAST.CDS.895 or Shewanella_baltica_S15_bc12__testmultiplegenomes.RAST.CDS.919.
- 4 Hydroxy 2 oxoglutarate <=> Pyruvate + Glyoxylate in the cytosol. 4 hydroxy 2 oxoglutarate glyoxylate lyase pyruvate forming (EC 4.1.3.16, 4.1.3.42), encoded by Shewanella_baltica_S15_bc12__testmultiplegenomes.RAST.CDS.2159 and Shewanella_baltica_S15_bc12__testmultiplegenomes.RAST.CDS.2159.
- Isocitrate => Glyoxylate + Succinate in the cytosol. isocitrate glyoxylate lyase succinate forming (EC 4.1.3.1), encoded by Shewanella_baltica_S15_bc12__testmultiplegenomes.RAST.CDS.3225.
- H2O + 10-Formyltetrahydrofolate => H+ + Formate + 5,6,7,8-Tetrahydrofolate in the cytosol. 10 Formyltetrahydrofolate amidohydrolase (EC 3.5.1.10), encoded by Shewanella_baltica_S15_bc12__testmultiplegenomes.RAST.CDS.1467.
- NAD+ + Formate => CO2 + NADH in the cytosol. Formate NAD plus oxidoreductase (EC 1.17.1.9, 1.2.1.2), encoded by (Shewanella_baltica_S15_bc12__testmultiplegenomes.RAST.CDS.4443 or Shewanella_baltica_S15_bc12__testmultiplegenomes.RAST.CDS.4439 or Shewanella_baltica_S15_bc12__testmultiplegenomes.RAST.CDS.2301 or Shewanella_baltica_S15_bc12__testmultiplegenomes.RAST.CDS.107) or (Shewanella_baltica_S15_bc12__testmultiplegenomes.RAST.CDS.104 or Shewanella_baltica_S15_bc12__testmultiplegenomes.RAST.CDS.105) or Shewanella_baltica_S15_bc12__testmultiplegenomes.RAST.CDS.2303 or Shewanella_baltica_S15_bc12__testmultiplegenomes.RAST.CDS.106 or Shewanella_baltica_S15_bc12__testmultiplegenomes.RAST.CDS.2302.
- H2O + 2-Phosphoglycolate => Phosphate + Glycolate in the cytosol. 2 Phosphoglycolate phosphohydrolase (EC 3.1.3.18), encoded by Shewanella_baltica_S15_bc12__testmultiplegenomes.RAST.CDS.266 or Shewanella_baltica_S15_bc12__testmultiplegenomes.RAST.CDS.2382 or Shewanella_baltica_S15_bc12__testmultiplegenomes.RAST.CDS.2382 or Shewanella_baltica_S15_bc12__testmultiplegenomes.RAST.CDS.1733.
- NAD+ + glyc_R <=> H+ + NADH + 2-Hydroxy-3-oxopropanoate in the cytosol. Glycerate NAD plus oxidoreductase (EC 1.1.1.60), encoded by Shewanella_baltica_S15_bc12__testmultiplegenomes.RAST.CDS.1821.
- NADP+ + glyc_R <=> H+ + NADPH + 2-Hydroxy-3-oxopropanoate in the cytosol. Glycerate NADP plus oxidoreductase (EC 1.1.1.60), encoded by Shewanella_baltica_S15_bc12__testmultiplegenomes.RAST.CDS.1821.
- 2 H+ + 2-Oxoglutarate + L-Glutamine + 2 Reduced ferredoxin => 2 L-Glutamate + 2 Oxidized ferredoxin in the cytosol. L glutamate ferredoxin oxidoreductase transaminating (EC 1.4.7.1), encoded by Shewanella_baltica_S15_bc12__testmultiplegenomes.RAST.CDS.666 or Shewanella_baltica_S15_bc12__testmultiplegenomes.RAST.CDS.2098.

Subsystem: Glyoxylate and dicarboxylate metabolism